Folate biosynthesis in Shouchella clausii KSM-K16
Subsystem of KBase model GCF_000009825.1, a genome-scale metabolic model of Shouchella clausii KSM-K16. It holds 13 reactions and 10 genes.
The model file names no subsystems; reactions are grouped by the subsystem or pathway that their identifiers have in BiGG, VMH, KEGG or MetaCyc, so a group may be only a fragment of its pathway.

reaction | equation | compartment | EC | gene rule | PMID
rxn01257_c0: chorismate:L-glutamine aminotransferase | L-Glutamine + Chorismate <-> L-Glutamate + ADC | cytosol | 2.6.1.85 | ABC_RS00600 or ABC_RS00600 or ABC_RS00595 | -
rxn01603_c0: 7,8-dihydropteroate:L-glutamate ligase (ADP-forming) | ATP + L-Glutamate + Dihydropteroate -> ADP + Phosphate + H+ + Dihydrofolate | cytosol | 6.3.2.12, 6.3.2.17 | ABC_RS13645 | -
rxn00689_c0: Tetrahydrofolate:L-glutamate gamma-ligase (ADP-forming) | ATP + L-Glutamate + Tetrahydrofolate -> ADP + Phosphate + H+ + THF-L-glutamate | cytosol | 6.3.2.17 | ABC_RS13645 | -
rxn03841_c0: 4-amino-4-deoxychorismate pyruvate-lyase | ADC -> Pyruvate + H+ + ABEE | cytosol | 4.1.3.38 | ABC_RS00605 | -
rxn02201_c0: 2-amino-4-hydroxy-6-hydroxymethyl-7,8-dihydropteridine-diphosphate:4-aminobenzoate 2-amino-4-hydroxydihydropteridine-6-methenyltransferase | ABEE + 2-Amino-4-hydroxy-6-hydroxymethyl-7-8-dihydropteridinediphosphate -> PPi + H+ + Dihydropteroate | cytosol | 2.5.1.15 | ABC_RS00610 | -
rxn02200_c0: 2-amino-4-hydroxy-6-hydroxymethyl-7,8-dihydropteridine:4-aminobenzoate 2-amino-4-hydroxydihydropteridine-6-methenyltransferase | ABEE + 6-hydroxymethyl dihydropterin <-> H2O + Dihydropteroate | cytosol | 2.5.1.15 | ABC_RS00610 | -
rxn00302_c0: GTP 8,9-hydrolase | H2O + GTP -> Formamidopyrimidine nucleoside triphosphate | cytosol | 3.5.4.16 | ABC_RS09855 | -
rxn03419_c0: formamidopyrimidine nucleoside triphosphate amidohydrolase | H2O + Formamidopyrimidine nucleoside triphosphate <-> Formate + H+ + 2,5-Diaminopyrimidine nucleoside triphosphate | cytosol | 3.5.4.16 | ABC_RS09855 | -
rxn03421_c0: 2,5-Diaminopyrimidine nucleoside triphosphate mutase | 2,5-Diaminopyrimidine nucleoside triphosphate <-> 2,5-Diamino-6-(5'-triphosphoryl-3',4'-trihydroxy-2'-oxopentyl)- amino-4-oxopyrimidine | cytosol | 3.5.4.16 | ABC_RS09855 | -
rxn03174_c0: 2-Amino-4-hydroxy-6-(erythro-1,2,3-trihydroxypropyl) dihydropteridine triphosphate hydrolase | 2,5-Diamino-6-(5'-triphosphoryl-3',4'-trihydroxy-2'-oxopentyl)- amino-4-oxopyrimidine -> H2O + 7,8-Dihydroneopterin 3'-triphosphate | cytosol | 3.5.4.16 | ABC_RS09855 | -
rxn03167_c0: 2-Amino-4-hydroxy-6-(erythro-1,2,3-trihydroxypropyl) dihydropteridine triphosphate phosphohydrolase (alkaline optimum) | 3 H2O + 7,8-Dihydroneopterin 3'-triphosphate -> 3 Phosphate + 3 H+ + Dihydroneopterin | cytosol | 3.1.3.1 | ABC_RS20420 and ABC_RS03845 | -
rxn02504_c0: 2-amino-4-hydroxy-6-(D-erythro-1,2,3-trihydroxypropyl)-7,8-dihydropteridine glycolaldehyde-lyase | Dihydroneopterin <-> Glycolaldehyde + 6-hydroxymethyl dihydropterin | cytosol | 4.1.2.25 | ABC_RS00615 | -
rxn02503_c0: ATP:2-amino-4-hydroxy-6-hydroxymethyl-7,8-dihydropteridine 6'-pyrophosphotransferase | ATP + 6-hydroxymethyl dihydropterin <-> AMP + H+ + 2-Amino-4-hydroxy-6-hydroxymethyl-7-8-dihydropteridinediphosphate | cytosol | 2.7.6.3 | ABC_RS00620 | -